A KEGG organism pathway
Organism: Pantoea sp. PSNIH2 (Prokaryotes > Bacteria > Enterobacteria > Pantoea)
Genes are placed on KEGG's reference pathway by orthology. The organism may not use every step.

## Reactions
- L-Methionine => S-Adenosyl-L-methionine. Orthophosphate + Diphosphate + S-Adenosyl-L-methionine <=> ATP + L-Methionine + H2O (R00177, EC 2.5.1.6). Catalysed by S-adenosylmethionine synthetase: PSNIH2_01720.
- cis-beta-D-Glucosyl-2-hydroxycinnamate => cis-2-Hydroxycinnamate. cis-beta-D-Glucosyl-2-hydroxycinnamate + H2O <=> cis-2-Hydroxycinnamate + D-Glucose (R04998, EC 3.2.1.21). Catalysed by beta-glucosidase: PSNIH2_11600.
- 3-Dehydroshikimate => 3,5-Dehydroshikimate. 3-Dehydroshikimate + NADP+ <=> 3,5-Dehydroshikimate + NADPH + H+ (R12885, EC 1.1.1.25). Catalysed by shikimate dehydrogenase: PSNIH2_19335.

The pathway described above: Biosynthesis of various plant secondary metabolites - Pantoea sp. PSNIH2
KEGG pathway panp00999
Class: Metabolism > Biosynthesis of other secondary metabolites
